Model Exported from COBRA Toolbox (sysbiolux/ISB705MetabolicNetworkModeling): Tryptophan metabolism
Organism: Arabidopsis thaliana
20 reactions and 43 genes.

1. acetyl-CoA C-acyltransferase, putative / 3-ketoacyl-CoA thiolase, putative, EC 2.3.1.16, 2.3.1.9
   2 Acetyl-CoA <-> Acetoacetyl-CoA + CoA_c  (unknownCompartment3)
   Genes: PKT4 [AT1G04710] or PKT3 [AT2G33150] or ACAT2 [AT5G48230] or KAT5 [AT5G48880]

2. 2-oxoglutarate dehydrogenase E1 component, putative / oxoglutarate decarboxylase, putative / alpha-ketoglutaric dehydrogenase, putative, EC 1.8.1.4, 2.3.1.61
   2-Oxoadipate + CoA_c + NAD+ -> CO2_c + Glutaryl-CoA + H+_c + NADH  (unknownCompartment3)
   Genes: mtLPD1 [AT1G48030] or LPD1 [AT3G16950] or mtLPD2 [AT3G17240] or AT4G16155 or AT4G26910 or AT5G55070

3. short-chain acyl-CoA oxidase, EC 1.3.99.7
   Acceptor + Glutaryl-CoA -> CO2_c + Crotonoyl-CoA + Reduced acceptor  (unknownCompartment3)

4. acetyl-CoA C-acyltransferase, putative / 3-ketoacyl-CoA thiolase, putative, EC 2.3.1.9
   2 Acetyl-CoA <-> Acetoacetyl-CoA + CoA_m  (unknownCompartment5)
   Genes: ACAT2 [AT5G48230]

5. acetyl-CoA C-acyltransferase, putative / 3-ketoacyl-CoA thiolase, putative, EC 2.3.1.9
   2 Acetyl-CoA <-> Acetoacetyl-CoA + CoA  (unknownCompartment6)
   Genes: ACAT2 [AT5G48230]

6. acetyl-CoA C-acyltransferase, putative / 3-ketoacyl-CoA thiolase, putative, EC 2.3.1.9
   2 Acetyl-CoA <-> Acetoacetyl-CoA + CoA_x  (unknownCompartment8)
   Genes: ACAT2 [AT5G48230]

7. copper amine oxidase, putative, EC 1.4.3.22, 1.4.3.4
   H2O_c + Oxygen_c + Tryptamine -> H2O2 + Indole-3-acetaldehyde + NH3_c  (unknownCompartment3)

8. aldehyde dehydrogenase, mitochondrial (ALDH3), EC 1.2.1.3
   H2O_c + Indole-3-acetaldehyde + NAD+ -> H+_c + Indole-3-acetate + NADH  (unknownCompartment3)
   Genes: ALDH2B7 [AT1G23800] or ALDH7B4 [AT1G54100] or ALDH2B4 [AT3G48000] or ALDH3I1 [AT4G34240]

9. catalase 3 (SEN2), EC 1.11.1.6
   2 3-Hydroxyanthranilate + 2 Oxygen_c -> Cinnavalininate + 2 H2O2  (unknownCompartment3)
   Genes: CAT3 [AT1G20620] or CAT1 [AT1G20630] or CAT2 [AT4G35090]

10. protein arginine N-methyltransferase family protein, EC 2.1.1.-
   3-Hydroxyanthranilate + Activated methyl group -> 3-Methoxyanthranilate  (unknownCompartment3)
   Genes: AT1G50000 or PRMT1A [AT2G19670] or DIM1A [AT2G47420] or AT3G13180 or PRMT6 [AT3G20020] or AT3G27180 or PRMT7 [AT4G16570] or PRMT11 [AT4G29510] or AT5G57300 or DIM1B [AT5G66360]

11. protein arginine N-methyltransferase family protein, EC 2.1.1.-
   3-(2-Aminoethyl)-1H-indol-5-ol + Activated methyl group -> 5-Methoxytryptamine  (unknownCompartment3)
   Genes: AT1G50000 or PRMT1A [AT2G19670] or DIM1A [AT2G47420] or AT3G13180 or PRMT6 [AT3G20020] or AT3G27180 or PRMT7 [AT4G16570] or PRMT11 [AT4G29510] or AT5G57300 or DIM1B [AT5G66360]

12. enoyl-CoA hydratase/isomerase family protein, EC 4.2.1.17
   Crotonoyl-CoA + H2O_x <-> (S)-3-Hydroxybutanoyl-CoA  (unknownCompartment8)
   Genes: MFP2 [AT3G06860] or ECHIA [AT4G16210] or AT4G16800 or AIM1 [AT4G29010]

13. tRNA synthetase class I (W and Y) family protein, EC 6.1.1.2
   ATP_c + L-Tryptophan + tRNA(Trp)_c -> AMP_c + L-Tryptophanyl-tRNA(Trp)_c + Pyrophosphate_c  (unknownCompartment3)
   Genes: AT3G04600

14. protein arginine N-methyltransferase family protein, EC 2.1.1.-
   Xanthurenic acid -> 8-Methoxykynurenate  (unknownCompartment3)
   Genes: AT1G50000 or PRMT1A [AT2G19670] or DIM1A [AT2G47420] or AT3G13180 or PRMT6 [AT3G20020] or AT3G27180 or PRMT7 [AT4G16570] or PRMT11 [AT4G29510] or AT5G57300 or DIM1B [AT5G66360]

15. glycosyl hydrolase family 1 protein, EC 3.2.1.147
   Glucobrassicin + H2O_c -> 3-Indoleacetonitrile + D-Glucose + Sulfate_c  (unknownCompartment3)
   Genes: BGLU28 [AT2G44460] or BGLU29 [AT2G44470] or PEN2 [AT2G44490]

16. nitrilase 2 (NIT2), EC 3.5.5.1
   3-Indoleacetonitrile + 2 H2O_c -> Indole-3-acetate + NH3_c  (unknownCompartment3)
   Genes: NIT2 [AT3G44300] or NIT3 [AT3G44320] or NIT4 [AT5G22300]

17. 2,3-biphosphoglycerate-independent phosphoglycerate mutase family protein / phosphoglyceromutase family protein, EC 4.1.1.-
   3-Hydroxy-L-kynurenine -> 3-Hydroxykynurenamine + CO2_c  (unknownCompartment3)
   Genes: AT4G09520

18. aldehyde dehydrogenase, mitochondrial (ALDH3), EC 1.2.1.3
   5-Hydroxyindoleacetaldehyde + H2O_c + NAD+ -> 5-Hydroxyindoleacetate + H+_c + NADH  (unknownCompartment3)
   Genes: ALDH2B7 [AT1G23800] or ALDH7B4 [AT1G54100] or ALDH2B4 [AT3G48000] or ALDH3I1 [AT4G34240]

19. RUB1-conjugating enzyme, putative, EC 6.3.2.-
   5-Hydroxyindoleacetate -> 5-Hydroxyindoleacetylglycine  (unknownCompartment3)

20. isoflavone reductase, putative, EC 1.3.1.-
   5-(3'-Carboxy-3'-oxopropenyl)-4,6-dihydroxypicolinate + NADPH -> 5-(3'-Carboxy-3'-oxopropyl)-4,6-dihydroxypicolinate + NADP+  (unknownCompartment3)
   Genes: AT1G74470 or AT1G75280 or CER10 [AT3G55360] or PRR2 [AT4G13660]

Genes: PKT4, PKT3, ACAT2, KAT5, mtLPD1, LPD1, mtLPD2, AT4G16155, AT4G26910, AT5G55070, CAT3, CAT1, CAT2, AT1G50000, PRMT1A, DIM1A, AT3G13180, PRMT6, AT3G27180, PRMT7, PRMT11, AT5G57300, DIM1B, ALDH2B7, ALDH7B4, ALDH2B4, ALDH3I1, MFP2, ECHIA, AT4G16800, AIM1, NIT2, NIT3, NIT4, AT3G04600, BGLU28, BGLU29, PEN2, AT4G09520, AT1G74470, AT1G75280, CER10, PRR2